AGORA2 Escherichia coli P0299917 5: ROS detoxification
Organism: Escherichia coli P0299917 5
3 reactions and 7 genes.

reaction | equation | compartment | EC | gene rule | PMID
Superoxide Dismutase | 2 H+ + 2 superoxide → Hydrogen peroxide + O2 | cytosol | 1.15.1.1 | ECP02999175_RS05475 or ECP02999175_RS16660 or (ECP02999175_RS16705 or ECP02999175_RS02425) | -
hydrogen peroxide reductase (thioredoxin) | Hydrogen peroxide + Reduced thioredoxin → 2 H2O + Oxidized thioredoxin | cytosol | 1.11.1.7 | ECP02999175_RS06380 | -
Hydrogen-Peroxide:Hydrogen-Peroxide Oxidoreductase Ec:1.11.1.6 | 2 Hydrogen peroxide → 2 H2O + O2 | cytosol | 1.11.1.6 | ECP02999175_RS05295 or ECP02999175_RS16275 | -

Genes: ECP02999175_RS05475, ECP02999175_RS16660, ECP02999175_RS16705, ECP02999175_RS02425, ECP02999175_RS06380, ECP02999175_RS05295, ECP02999175_RS16275